De Novo Triacylglycerol Biosynthesis TG(14:1(9Z)/18:3(9Z,12Z,15Z)/20:4(5Z,8Z,11Z,14Z)) (SMP0073310, PW074326)

Organism: Bos taurus
Category: Metabolic

Summary:
A triglyceride (TG, triacylglycerol, TAG, or triacylglyceride) is an ester derived from glycerol and three fatty acids. Triglycerides are the main constituents of body fat in humans and other animals, as well as vegetable fat. They are also present in the blood to enable the bidirectional transference of adipose fat and blood glucose from the liver, and are a major component of human skin oils (Wikipedia). De novo biosynthesis of triglycerides is also known as the phosphatidic acid pathway, and it is mainly associated with the liver and adipose tissue. All membrane-localized enzymes are coloured dark green in the image. First, dihydroxyacetone phosphate (or glycerone phosphate) from glycolysis is used by the cytosolic enzyme glycerol-3-phosphate dehydrogenase [NAD(+)] to synthesize sn-glycerol 3-phosphate. Second, the mitochondrial outer membrane enzyme glycerol-3-phosphate acyltransferase esterifies an acyl-group to the sn-1 position of sn-glycerol 3-phosphate to form 1-acyl-sn-glycerol 3-phosphate (lysophosphatidic acid or LPA). The next three steps are localized to the endoplasmic reticulum membrane. The enzyme 1-acyl-sn-glycerol-3-phosphate acyltransferase converts LPA into phosphatidic acid (1,2-diacyl-sn-glycerol 3-phosphate) by esterifying an acyl-group to the sn-2 position of the glycerol backbone. Next, magnesium-dependent phosphatidate phosphatase catalyzes the conversion of phosphatidic acid into diacylglycerol. Last, the enzyme diacylglycerol O-acyltransferase synthesizes triacylglycerol from diacylglycerol and a fatty acyl-CoA.

Reactions and transport:
1. NADH + Dihydroxyacetone phosphate + Hydrogen Ion => NAD + Glycerol 3-phosphate; catalysed by Glycerol-3-phosphate dehydrogenase [NAD(+)], cytoplasmic (GPD1)
2. Myristoleoyl-CoA + Glycerol 3-phosphate => Coenzyme A + LPA(14:1(9Z)/0:0); catalysed by Dihydroxyacetone phosphate acyltransferase (GNPAT)
3. Transport: LPA(14:1(9Z)/0:0) [Mitochondrial Outer Membrane] => LPA(14:1(9Z)/0:0) [Endoplasmic Reticulum Membrane]
4. alpha-Linolenoyl-CoA + LPA(14:1(9Z)/0:0) => Coenzyme A + PA(14:1(9Z)/18:3(9Z,12Z,15Z)); catalysed by 1-acyl-sn-glycerol-3-phosphate acyltransferase alpha (AGPAT1)
5. Water + PA(14:1(9Z)/18:3(9Z,12Z,15Z)) => DG(14:1(9Z)/18:3(9Z,12Z,15Z)/0:0) + Phosphate; catalysed by Lipin 1 (LPIN1)
6. DG(14:1(9Z)/18:3(9Z,12Z,15Z)/0:0) + Arachidonyl-CoA => Coenzyme A + TG(14:1(9Z)/18:3(9Z,12Z,15Z)/20:4(5Z,8Z,11Z,14Z)); catalysed by Diacylglycerol O-acyltransferase 1 (DGAT1)

Linked pathways:
Glycolysis via Dihydroxyacetone phosphate

Proteins:
Glycerol-3-phosphate dehydrogenase [NAD(+)], cytoplasmic (GPD1, Q5EA88); Dihydroxyacetone phosphate acyltransferase (GNPAT, A4IF87); Lipin 1 (LPIN1, E1BPE8); Diacylglycerol O-acyltransferase 1 (DGAT1, Q8MK44); 1-acyl-sn-glycerol-3-phosphate acyltransferase alpha (AGPAT1, Q95JH2)

Metabolites:
Arachidonyl-CoA; Coenzyme A; DG(14:1(9Z)/18:3(9Z,12Z,15Z)/0:0); Dihydroxyacetone phosphate; Glycerol 3-phosphate; Hydrogen Ion; LPA(14:1(9Z)/0:0); Myristoleoyl-CoA; NAD; NADH; PA(14:1(9Z)/18:3(9Z,12Z,15Z)); Phosphate; TG(14:1(9Z)/18:3(9Z,12Z,15Z)/20:4(5Z,8Z,11Z,14Z)); Water; alpha-Linolenoyl-CoA